SRR9220565.asm1 (Gibbons-Lab/2021_microbiome_course_data): Glyoxylate Metabolism
Organism: an organism or community that the file does not name
6 reactions and 11 genes.
The model file names no subsystems; reactions are grouped by the subsystem or pathway that their identifiers have in BiGG, VMH, KEGG or MetaCyc, so a group may be only a fragment of its pathway.

1. 4HGLSD, EC 1.2.1.88
   L 4 Hydroxyglutamate semialdehyde + H2O + NAD+ ⇌ L erythro 4 Hydroxyglutamate + 2 H+ + NADH  (cytosol)
   Genes: k141_79_79
   Rhea 31243, 31244; KEGG R05051; MetaNetX MNXR95015

2. Dehydroglycine Hydratase (DHGLYH)
   Dehydroglycine + H2O + H+ → Glyoxylate + Ammonium  (cytosol)
   Genes: none (spontaneous)

3. Glyoxalate carboligase (GLXCL), EC 4.1.1.47
   2 Glyoxylate + H+ → 2-Hydroxy-3-oxopropanoate + CO2  (cytosol)
   Genes: k141_166_97 or k141_46_87
   Rhea 10136, 10137; KEGG R00013; MetaNetX MNXR100303

4. Glycolate dehydrogenase (NAD) (GLYCLTDx), EC 1.1.1.26, 1.1.1.29, 1.1.1.79
   Glyoxylate + H+ + NADH → Glycolate + NAD+  (cytosol)
   Genes: k141_10_206 or k141_162_23 or k141_189_44 or (k141_91_93 and k141_91_94) or (k141_91_92 and k141_91_93 and k141_91_94)
   Rhea 18229, 18230; KEGG R00717; MetaNetX MNXR100331

5. Glycolate dehydrogenase (NADP) (GLYCLTDy), EC 1.1.1.79
   Glyoxylate + H+ + NADPH → Glycolate + NADP+  (cytosol)
   Genes: k141_10_206 or k141_189_44
   Rhea 10992, 10993; KEGG R00465; MetaNetX MNXR100332

6. Glycerate kinase (GLYCK), EC 2.7.1.31
   ATP + (R)-Glycerate → 3-Phospho-D-glycerate + ADP + H+  (cytosol)
   Genes: k141_162_24 or k141_166_91
   Rhea 23516, 23517; KEGG R01514; MetaNetX MNXR100328